Glycolysis / Gluconeogenesis in Apilactobacillus kunkeei
Subsystem of Lactobacillus kunkeei strain FF30-6 (Tjmoutinho/Lactobacillus), a genome-scale metabolic model of Apilactobacillus kunkeei. It holds 15 reactions and 18 genes.
The model file names no subsystems; reactions are grouped by the subsystem or pathway that their identifiers have in BiGG, VMH, KEGG or MetaCyc, so a group may be only a fragment of its pathway.

1. ITP:oxaloacetate carboxy-lyase (adding ITP; phosphoenolpyruvate-forming) (rxn00519_c), EC 4.1.1.32
   Oxaloacetate + ITP <-> CO2 + Phosphoenolpyruvate + IDP  (cytosol)
   Genes: 148814_._25_._peg_._1387

2. ATP:pyruvate 2-O-phosphotransferase (rxn00148_c), EC 2.7.1.40
   ATP + Pyruvate <-> ADP + Phosphoenolpyruvate + H+  (cytosol)
   Genes: 148814_._25_._peg_._49

3. 2-phospho-D-glycerate hydro-lyase (phosphoenolpyruvate-forming) (rxn00459_c), EC 4.2.1.11
   2-Phospho-D-glycerate <-> H2O + Phosphoenolpyruvate  (cytosol)
   Genes: 148814_._25_._peg_._866

4. D-Glyceraldehyde-3-phosphate:NAD+ oxidoreductase(phosphorylating) (rxn00781_c), EC 1.2.1.12, 1.2.1.59
   NAD + Phosphate + Glyceraldehyde3-phosphate <-> NADH + H+ + 1,3-Bisphospho-D-glycerate  (cytosol)
   Genes: 148814_._25_._peg_._863

5. ATP:3-phospho-D-glycerate 1-phosphotransferase (rxn01100_c), EC 2.7.2.3
   ATP + 3-Phosphoglycerate <-> ADP + 1,3-Bisphospho-D-glycerate  (cytosol)
   Genes: 148814_._25_._peg_._864

6. GTP:oxaloacetate carboxy-lyase (adding GTP;phosphoenolpyruvate-forming) (rxn00305_c), EC 4.1.1.32
   Oxaloacetate + GTP -> CO2 + GDP + Phosphoenolpyruvate  (cytosol)
   Genes: 148814_._25_._peg_._1387

7. (S)-Lactate:NAD+ oxidoreductase (rxn00499_c), EC 1.1.1.27
   NAD + L-Lactate <-> NADH + Pyruvate + H+  (cytosol)
   Genes: (148814_._25_._peg_._1272 or 148814_._25_._peg_._942) or (148814_._25_._peg_._1272 or 148814_._25_._peg_._942)

8. pyruvate:thiamin diphosphate acetaldehydetransferase (decarboxylating) (rxn00011_c), EC 1.2.4.1, 2.2.1.6, 4.1.1.1
   Pyruvate + TPP + H+ -> CO2 + 2-Hydroxyethyl-ThPP  (cytosol)
   Genes: 148814_._25_._peg_._294

9. D-glyceraldehyde-3-phosphate aldose-ketose-isomerase (rxn00747_c), EC 5.3.1.1
   Glyceraldehyde3-phosphate <-> Glycerone-phosphate  (cytosol)
   Genes: 148814_._25_._peg_._865

10. ATP:beta-D-glucose 6-phosphotransferase (rxn01169_c), EC 2.7.1.1, 2.7.1.2
   ATP + beta-D-Glucose <-> ADP + H+ + beta-D-Glucose 6-phosphate  (cytosol)
   Genes: 148814_._25_._peg_._2

11. beta-D-Glucose 6-phosphate ketol-isomerase (rxn02380_c), EC 5.3.1.9
   beta-D-Glucose 6-phosphate <-> D-fructose-6-phosphate  (cytosol)
   Genes: 148814_._25_._peg_._520

12. alpha-D-Glucose 6-phosphate ketol-isomerase (rxn01977_c), EC 5.1.3.15, 5.3.1.9
   D-glucose-6-phosphate <-> beta-D-Glucose 6-phosphate  (cytosol)
   Genes: 148814_._25_._peg_._520

13. 2-Phospho-D-glycerate 2,3-phosphomutase (rxn01106_c), EC 5.4.2.1, 5.4.2.11, 5.4.2.12
   2-Phospho-D-glycerate <-> 3-Phosphoglycerate  (cytosol)
   Genes: 148814_._25_._peg_._1236 or 148814_._25_._peg_._803

14. Ethanol:NAD+ oxidoreductase (rxn00543_c), EC 1.1.1.1, 1.1.1.71
   NAD + Ethanol <-> NADH + H+ + Acetaldehyde  (cytosol)
   Genes: (148814_._25_._peg_._1439 or 148814_._25_._peg_._509 or 148814_._25_._peg_._622) or (148814_._25_._peg_._1439 or 148814_._25_._peg_._509 or 148814_._25_._peg_._622)

15. alpha-D-Glucose 1-phosphate 1,6-phosphomutase (rxn00704_c), EC 5.4.2.2, 5.4.2.5
   Glucose-1-phosphate <-> D-glucose-6-phosphate  (cytosol)
   Genes: 148814_._25_._peg_._1196 or 148814_._25_._peg_._756